One subsystem of sMtb2.0 (guisantagui/thesisRepo), a genome-scale metabolic model of Mycobacterium tuberculosis H37Rv: 21 reactions and 32 genes.

- Acetaldehyde + H+ + NADH <=> Ethanol + NAD+ in the cytoplasm. ADHA (EC 1.1.1.1), encoded by adhA or adh or adhE1 or adhB.
- GTP + Oxaloacetate => CO2 + GDP + Phosphoenolpyruvate in the cytoplasm. PCKA (EC 4.1.1.32), encoded by pckA.
- 2-Phospho-D-glycerate <=> H2O + Phosphoenolpyruvate in the cytoplasm. Enolase (EC 4.2.1.11), encoded by eno.
- ADP + Phosphoenolpyruvate => ATP + Pyruvate in the cytoplasm. PYKA (EC 2.7.1.40), encoded by pykA.
- Lipoamide + Pyruvate => S-Acetyldihydrolipoamide + CO2 in the cytoplasm. ACEE (EC 1.2.4.1), encoded by aceE.
- S-Acetyldihydrolipoamide + CoA <=> Acetyl-CoA + Dihydrolipoamide in the cytoplasm. DLAT (EC 2.3.1.12), encoded by dlaT or bkdC.
- Dihydrolipoamide + NAD+ <=> H+ + Lipoamide + NADH in the cytoplasm. LPDC1 (EC 1.8.1.4), encoded by lpdC.
- ATP + Orthophosphate + Pyruvate => AMP + Phosphoenolpyruvate + Diphosphate in the cytoplasm. Pyruvate,phosphate dikinase. (EC 2.7.9.1), encoded by ppdK.
- Acetaldehyde + H2O + NAD+ => Acetate + H+ + NADH in the cytoplasm. ACAL (EC 1.2.1.3, 1.2.1.-), encoded by Rv0458 or Rv0147 or aldA.
- Acetaldehyde + H+ + NADPH => Ethanol + NADP+ in the cytoplasm. ADHC1 (EC 1.1.1.2), encoded by adhC.
- D-Glucose + Polyphosphate => D-Glucose 6-phosphate in the cytoplasm. PPGK2 (EC 2.7.1.63), encoded by ppgK.
- D-Glucose 6-phosphate <=> D-Fructose 6-phosphate in the cytoplasm. Glucose-6-phosphate isomerase (EC 5.3.1.9), encoded by pgi.
- ATP + D-Fructose 6-phosphate => ADP + D-Fructose 1,6-bisphosphate in the cytoplasm. PFKA (EC 2.7.1.11), encoded by pfkA and pfkB.
- D-Fructose 1,6-bisphosphate <=> Glycerone phosphate + D-Glyceraldehyde 3-phosphate in the cytoplasm. D Fructose 1 phosphate D glyceraldehyde 3 phosphate lyase (EC 4.1.2.13), encoded by fba.
- Glycerone phosphate <=> D-Glyceraldehyde 3-phosphate in the cytoplasm. TPIA (EC 5.3.1.1), encoded by tpi.
- D-Glyceraldehyde 3-phosphate + NAD+ + Orthophosphate <=> 3-Phospho-D-glyceroyl phosphate + H+ + NADH in the cytoplasm. GAP (EC 1.2.1.12), encoded by gap.
- 3-Phospho-D-glyceroyl phosphate + ADP <=> 3-Phospho-D-glycerate + ATP in the cytoplasm. Phosphoglycerate kinase (EC 2.7.2.3), encoded by pgk.
- 3-Phospho-D-glycerate <=> 2-Phospho-D-glycerate in the cytoplasm. GPM2 (EC 5.4.2.1), encoded by gpm2 or gpm1 or Rv2135c or gpgP.
- D-Fructose 1,6-bisphosphate + H2O => D-Fructose 6-phosphate + Orthophosphate in the cytoplasm. GLPX (EC 3.1.3.11), encoded by glpX or cysQ.
- D-Glucose 6-phosphate <=> D-Glucose 1-phosphate in the cytoplasm. PGMA2 (EC 5.4.2.2), encoded by pgmA.
- ATP + D-Glucose => ADP + D-Glucose 6-phosphate in the cytoplasm. PPGK1 (EC 2.7.1.-), encoded by ppgK or Rv0650.

Subsystem: Glycolysis / Gluconeogenesis